Fatty acid degradation in Helicobacter pylori (strain Gambia94/24)
Subsystem of Path2Models BMID000000142061, a genome-scale metabolic model of Helicobacter pylori (strain Gambia94/24). It holds 2 reactions and 1 gene.
The model assigns no subsystems; reactions are grouped by the KEGG pathway of their KEGG reaction, so a group may be only a fragment of its pathway. Arrows are two-way because the pipeline did not curate directions.

- CoA + 3-oxohexanoyl-CoA <=> acetyl-CoA(4-) + butanoyl-CoA in the intracellular. butanoyl-CoA:acetyl-CoA C-butanoyltransferase (EC 2.3.1.155, 2.3.1.16, 2.3.1.9), encoded by HPGAM_03600.
- CoA + acetoacetyl-CoA(4-) <=> 2 acetyl-CoA(4-) in the intracellular. Acetyl-CoA:acetyl-CoA C-acetyltransferase (EC 2.3.1.16, 2.3.1.9), encoded by HPGAM_03600.